FNEB6-bin-4 (celawson87/reverseEcology): Arginine and proline metabolism
Organism: an organism or community that the file does not name
32 reactions and 36 genes.
The model file names no subsystems; reactions are grouped by the subsystem or pathway that their identifiers have in BiGG, VMH, KEGG or MetaCyc, so a group may be only a fragment of its pathway.

reaction | equation | compartment | EC | gene rule | PMID
trans-4-Hydroxy-L-proline 2-epimerase | trans-4-Hydroxy-L-proline <-> cis-4-Hydroxy-D-proline | cytosol | 5.1.1.8 | FNEB6-bin-4_CDS_4996 | -
cis-4-Hydroxy-D-proline:oxygen oxidoreductase (deaminating) | O2 + cis-4-Hydroxy-D-proline -> H2O2 + H+ + 1-Pyrroline-4-hydroxy-2-carboxylate | cytosol | 1.4.3.3 | FNEB6-bin-4_CDS_5000 | -
Creatinine iminohydrolase | H2O + H+ + Creatinine <-> NH3 + N-Methylhydantoin | cytosol | 3.5.4.1, 3.5.4.21 | FNEB6-bin-4_CDS_4957 | -
1-Pyrroline-4-hydroxy-2-carboxylate aminohydrolase (decyclizing) | NH3 + 2,5-Dioxopentanoate -> H2O + H+ + 1-Pyrroline-4-hydroxy-2-carboxylate | cytosol | 3.5.4.22 | FNEB6-bin-4_CDS_4997 or FNEB6-bin-4_CDS_4955 | -
gamma-glutamyl-gamma aminobutyric acid dehydrogenase | H2O + NADP + gamma-glutamyl-gamma-butyraldehyde -> NADPH + 2 H+ + gamma-Glutamyl-GABA | cytosol | 1.2.1.- | FNEB6-bin-4_CDS_4972 | -
N2-Acetyl-L-ornithine:2-oxoglutarate aminotransferase | 2-Oxoglutarate + N-Acetylornithine <-> L-Glutamate + 2-Acetamido-5-oxopentanoate | cytosol | 2.6.1.11 | FNEB6-bin-4_CDS_3820 | -
ATP:L-glutamate 5-phosphotransferase | ATP + L-Glutamate <-> ADP + L-Glutamyl 5-phosphate | cytosol | 2.7.2.11 | FNEB6-bin-4_CDS_4354 | -
L glutamate 5 semialdehyde NADP 5 oxidoreductase phosphorylating | NADPH + H+ + L-Glutamyl 5-phosphate -> NADP + Phosphate + L-Glutamate5-semialdehyde | cytosol | 1.2.1.41 | FNEB6-bin-4_CDS_4353 | -
L-Ornithine:2-oxo-acid aminotransferase | 2-Oxoglutarate + Ornithine <-> L-Glutamate + L-Glutamate5-semialdehyde | cytosol | 2.6.1.13 | FNEB6-bin-4_CDS_2812 | -
Acetyl-CoA:L-glutamate N-acetyltransferase | Acetyl-CoA + L-Glutamate -> CoA + H+ + N-Acetyl-L-glutamate | cytosol | 2.3.1.1 | FNEB6-bin-4_CDS_3822 or FNEB6-bin-4_CDS_3105 | -
N2-Acetyl-L-ornithine:L-glutamate N-acetyltransferase | L-Glutamate + N-Acetylornithine <-> Ornithine + N-Acetyl-L-glutamate | cytosol | 2.3.1.35 | FNEB6-bin-4_CDS_3822 | -
L ornithine carboxy lyase putrescine forming | Ornithine + H+ -> CO2 + Putrescine | cytosol | 4.1.1.17 | FNEB6-bin-4_CDS_4202 | -
L ornithine ammonia lyase cyclizing L proline forming | Ornithine -> NH3 + L-Proline | cytosol | 4.3.1.12 | FNEB6-bin-4_CDS_5010 | -
Proline dehydrogenase | FAD + L-Proline <-> FADH2 + 1-Pyrroline-5-carboxylate | cytosol | 1.5.99.8 | FNEB6-bin-4_CDS_2823 | -
L-Proline:NADP+ 5-oxidoreductase | NADP + L-Proline <-> NADPH + 2 H+ + 1-Pyrroline-5-carboxylate | cytosol | 1.5.1.2 | FNEB6-bin-4_CDS_2669 | -
L-Proline:NAD+ 5-oxidoreductase | NAD + L-Proline <-> NADH + 2 H+ + 1-Pyrroline-5-carboxylate | cytosol | 1.5.1.2 | FNEB6-bin-4_CDS_2669 | -
proline_racemase | L-Proline <-> D-Proline | cytosol | 5.1.1.4 | FNEB6-bin-4_CDS_4996 | -
D-Proline:oxygen oxidoreductase (deaminating) | O2 + D-Proline -> H2O2 + H+ + 1-Pyrroline-2-carboxylate | cytosol | 1.4.3.3 | FNEB6-bin-4_CDS_5000 | -
L Arginine 4 aminobutanoate amidinotransferase | L-Arginine + GABA <-> Ornithine + 4-Guanidinobutanoate | cytosol | 2.1.4.1 | FNEB6-bin-4_CDS_4706 or FNEB6-bin-4_CDS_5189 | -
Carbamoyl-phosphate:L-ornithine carbamoyltransferase | Ornithine + Carbamoylphosphate -> Phosphate + H+ + Citrulline | cytosol | 2.1.3.3 | FNEB6-bin-4_CDS_3819 | -
4-Guanidinobutanoate amidinohydrolase | H2O + 4-Guanidinobutanoate <-> Urea + GABA | cytosol | 3.5.3.7 | FNEB6-bin-4_CDS_4246 | -
ATP:N-acetyl-L-glutamate 5-phosphotransferase | ATP + N-Acetyl-L-glutamate <-> ADP + n-acetylglutamyl-phosphate | cytosol | 2.7.2.8 | FNEB6-bin-4_CDS_3821 or FNEB6-bin-4_CDS_3821 | -
N acetyl L glutamate 5 semialdehyde NADP 5 oxidoreductase phosphrylating | NADPH + H+ + n-acetylglutamyl-phosphate -> NADP + Phosphate + 2-Acetamido-5-oxopentanoate | cytosol | 1.2.1.38 | FNEB6-bin-4_CDS_3823 | -
L-Glutamate 5-semialdehyde:NAD+ oxidoreductase | H2O + NAD + L-Glutamate5-semialdehyde -> NADH + L-Glutamate + 2 H+ | cytosol | 1.2.1.88, 1.5.1.12 | FNEB6-bin-4_CDS_2823 | -
4-Guanidinobutanamide amidohydrolase | H2O + 4-Guanidinobutanamide -> NH3 + 4-Guanidinobutanoate | cytosol | 3.5.1.4 | FNEB6-bin-4_CDS_4458 | -
L arginine carboxy lyase agmatine forming | L-Arginine + H+ -> CO2 + Agmatine | cytosol | 4.1.1.19 | FNEB6-bin-4_CDS_4062 | -
L-Arginine amidinohydrolase | H2O + L-Arginine -> Ornithine + Urea | cytosol | 3.5.3.1 | FNEB6-bin-4_CDS_4215 | -
carbamoyl-phosphate:N2-acetyl-L-ornithine carbamoyltransferase | Carbamoylphosphate + N-Acetylornithine -> Phosphate + H+ + N-Acetyl-L-citrulline | cytosol | 2.1.3.9 | FNEB6-bin-4_CDS_5190 or FNEB6-bin-4_CDS_4023 | -
trans 4 Hydroxy L proline acceptor oxidoreductase | FAD + trans-4-Hydroxy-L-proline <-> FADH2 + 3-Hydroxy-L-1-pyrroline-5-carboxylate | cytosol | 1.5.-.- | FNEB6-bin-4_CDS_2823 | -
4-Aminobutyraldehyde:NAD+ oxidoreductase | H2O + NADP + 4-Aminobutanal -> NADPH + 2 H+ + GABA | cytosol | 1.2.1.3 | FNEB6-bin-4_CDS_4132 or FNEB6-bin-4_CDS_4571 or FNEB6-bin-4_CDS_3857 or FNEB6-bin-4_CDS_4566 or FNEB6-bin-4_CDS_4089 or FNEB6-bin-4_CDS_4659 or FNEB6-bin-4_CDS_4559 or FNEB6-bin-4_CDS_4131 | -
4-aminobutanal:NAD+ 1-oxidoreductase | H2O + NAD + 4-Aminobutanal -> NADH + 2 H+ + GABA | cytosol | 1.2.1.-, 1.2.1.19, 1.2.1.3 | (FNEB6-bin-4_CDS_4659 or FNEB6-bin-4_CDS_4559 or FNEB6-bin-4_CDS_4131 or FNEB6-bin-4_CDS_3857 or FNEB6-bin-4_CDS_4089 or FNEB6-bin-4_CDS_4566 or FNEB6-bin-4_CDS_4571 or FNEB6-bin-4_CDS_4132) or FNEB6-bin-4_CDS_3402 or FNEB6-bin-4_CDS_4972 | -
rxn05126 | H2O + NAD + gamma-glutamyl-gamma-butyraldehyde -> NADH + 2 H+ + gamma-Glutamyl-GABA | cytosol | 1.2.1.- | FNEB6-bin-4_CDS_4972 | -